Cardiolipin Biosynthesis CL(a-15:0/a-15:0/i-19:0/20:0) (SMP0414384)

Organism: Mus musculus
Category: Metabolite Pathway / Metabolic

Description:
Cardiolipin (CL) is an important component of the inner mitochondrial membrane where it constitutes about 20% of the total lipid composition. It is essential for the optimal function of numerous enzymes that are involved in mitochondrial energy metabolism (Wikipedia). Cardiolipin biosynthesis occurs mainly in the mitochondria, but there also exists an alternative synthesis route for CDP-diacylglycerol that takes place in the endoplasmic reticulum. This second route may supplement this pathway. All membrane-localized enzymes are coloured dark green in the image. First, dihydroxyacetone phosphate (or glycerone phosphate) from glycolysis is used by the cytosolic enzyme glycerol-3-phosphate dehydrogenase [NAD(+)] to synthesize sn-glycerol 3-phosphate. Second, the mitochondrial outer membrane enzyme glycerol-3-phosphate acyltransferase esterifies an acyl-group to the sn-1 position of sn-glycerol 3-phosphate to form 1-acyl-sn-glycerol 3-phosphate (lysophosphatidic acid or LPA). Third, the enzyme 1-acyl-sn-glycerol-3-phosphate acyltransferase converts LPA into phosphatidic acid (PA or 1,2-diacyl-sn-glycerol 3-phosphate) by esterifying an acyl-group to the sn-2 position of the glycerol backbone. PA is then transferred to the inner mitochondrial membrane to continue cardiolipin synthesis. Fourth, magnesium-dependent phosphatidate cytidylyltransferase catalyzes the conversion of PA into CDP-diacylglycerol. Fifth, CDP-diacylglycerol--glycerol-3-phosphate 3-phosphatidyltransferase synthesizes phosphatidylglycerophosphate (PGP). Sixth, phosphatidylglycerophosphatase and protein-tyrosine phosphatase dephosphorylates PGP to form phosphatidylglycerol (PG). Last, cardiolipin synthase catalyzes the synthesis of cardiolipin by transferring a phosphatidyl group from a second CDP-diacylglycerol to PG. It requires a divalent metal cation cofactor.

References:
PMID 3027100, PMID 3755721, PMID 3015943, PMID 1721057, PMID 16682971, PMID 16141072